One subsystem of 483.11 (emmamglass/ProbioticsAndWomensHealth), a genome-scale metabolic model of Neisseria cinerea: 15 reactions and 20 genes.
The model file names no subsystems; reactions are grouped by the subsystem or pathway that their identifiers have in BiGG, VMH, KEGG or MetaCyc, so a group may be only a fragment of its pathway.
Gene identifiers with a prefix, such as ncz:NCTC10294_01324, appear to be sequence matches in KEGG and can belong to other species.

reaction | equation | compartment | EC | gene rule | PMID
(S)-4-Amino-5-oxopentanoate 4,5-aminomutase | L-Glutamate1-semialdehyde ⇌ 5-Aminolevulinate | cytosol | 5.4.3.8 | ncz:NCTC10294_01324 or nfa:NFA_14400 | -
5-Aminolevulinate hydro-lyase(adding 5-aminolevulinate and | 2 5-Aminolevulinate → Porphobilinogen + 2 H2O + H+ | cytosol | 4.2.1.24 | ncz:NCTC10294_00447 | -
(4-[2-carboxyethyl]-3-[carboxymethyl]pyrrol-2-yl)methyltransferase (hydrolysing) | H2O + 4 Porphobilinogen → 4 NH3 + Hydroxymethylbilane | cytosol | 2.5.1.61, 4.3.1.8 | ncz:NCTC10294_00189 | -
Hydroxymethylbilane hydro-lyase(cyclizing) | Hydroxymethylbilane ⇌ H2O + UroporphyrinogenIII | cytosol | 4.2.1.75 | ncz:NCTC10294_00423 | -
Uroporphyrinogen Iii Decarboxylase | UroporphyrinogenIII + 4 H+ → CoproporphyrinogenIII + 4 CO2 | cytosol | 4.1.1.37 | ncz:NCTC10294_00426 | -
Coproporphyrinogen-Iii:S-Adenosyl-L-Methionine Oxidoreductase(Decarboxylating) | 2 S-Adenosyl-L-methionine + CoproporphyrinogenIII ⇌ ProtoporphyrinogenIX + 2 CO2 + 2 L-Methionine + 2 5'-Deoxyadenosine | cytosol | 1.3.98.3, 1.3.99.22 | ncz:NCTC10294_00092 or sth:STH483 | -
Uroporphyrinogen Methyltransferase | 2 S-Adenosyl-L-methionine + UroporphyrinogenIII ⇌ Precorrin 2 + 2 S-Adenosyl-homocysteine + H+ | cytosol | 2.1.1.107 | ncz:NCTC10294_00424 | -
S-Adenosyl-L-Methionine:Cobalt-Precorrin-5B (C1)-Methyltransferase | S-Adenosyl-L-methionine + Cobalt-precorrin 5B ⇌ S-Adenosyl-homocysteine + Cobalt-precorrin 6 + H+ | cytosol | 2.1.1.195 | pth:PTH_0951 or fpr:FP2_02770 or fpa:FPR_29210 | -
RXN-10642 | UroporphyrinogenI + 4 H+ → CoproporphyrinogenI + 4 CO2 | cytosol | 4.1.1.37 | ncz:NCTC10294_00426 | -
Hydrogenobyrinic-Acid-A,C-Diamide:Cobalt Cobalt-Ligase (Adp-Forming) | Co2+ + Hydrogenobyrinate diamide + H2O + ATP ⇌ Cob(II)yrinate diamide + ADP + Phosphate + 5 H+ | cytosol | 6.6.1.2 | xba:C7S18_23995 | -
Ferroxidase, Iron Ii:Oxygen Oxidoreductase | 4 Fe2+ + O2 + 4 H+ ⇌ 4 fe3 + 2 H2O | cytosol | 1.16.3.1 | ncz:NCTC10294_00731 or tii:DY252_07485 or ncz:NCTC10294_00732 | -
FCLT | Protoporphyrin + Fe2+ ⇌ Heme + 2 H+ | cytosol | 4.99.1.1 | ncz:NCTC10294_00359 | -
Magnesium-protoporphyrin IX chelatase | Mg + H2O + ATP + Protoporphyrin ⇌ Mg-protoporphyrin IX + ADP + Phosphate + 3 H+ | cytosol | 6.6.1.1 | nno:NONO_c55210 | -
alpha-ribazole 5-phosphate phosphatase | alpha-Ribazole 5'-phosphate + H2O → alpha-Ribazole + Phosphate | cytosol | 3.1.3.73 | kre:GWK63_00375 | -
Anaerobic Cobalt Chelatase | Sirohydrochlorin + Co2+ ⇌ Cobalt-precorrin 2 + 2 H+ | cytosol | 4.99.1.3 | kal:KALB_1452 | -

Genes: ncz:NCTC10294_01324, nfa:NFA_14400, pth:PTH_0951, fpr:FP2_02770, fpa:FPR_29210, ncz:NCTC10294_00426, xba:C7S18_23995, ncz:NCTC10294_00423, ncz:NCTC10294_00424, ncz:NCTC10294_00731, tii:DY252_07485, ncz:NCTC10294_00732, ncz:NCTC10294_00359, ncz:NCTC10294_00447, ncz:NCTC10294_00092, sth:STH483, ncz:NCTC10294_00189, nno:NONO_c55210, kre:GWK63_00375, kal:KALB_1452

Subsystem: Porphyrin and chlorophyll metabolism